EMBL GEMs Clostridium senegalense JC122 type strain JC122: Nucleotide Salvage Pathway
Organism: Clostridium senegalense JC122 type strain JC122
98 reactions and 50 genes.
The model file names no subsystems; reactions are grouped by the subsystem or pathway that their identifiers have in BiGG, VMH, KEGG or MetaCyc, so a group may be only a fragment of its pathway.

- 2',3'-Cyclic UMP + H2O → 3'-UMP + H+ in the periplasm. 2',3'-cyclic-nucleotide phosphodiesterase (UMP) (periplasm) (EC 3.1.4.16), encoded by WP_010294693.1.
- 3'-UMP + H2O → Phosphate + Uridine in the periplasm. 3'-nucleotidase (UMP) (periplasm) (EC 3.1.3.6), encoded by WP_010294693.1.
- 2',3'-Cyclic CMP + H2O → 3'-cmp + H+ in the periplasm. 2',3'-cyclic-nucleotide phosphodiesterase (CMP) (periplasm) (EC 3.1.4.16), encoded by WP_010294693.1.
- 3'-cmp + H2O → Cytidine + Phosphate in the periplasm. 3'-nucleotidase (CMP) (periplasm) (EC 3.1.3.6), encoded by WP_010294693.1.
- 2',3'-Cyclic AMP + H2O → 3'-AMP + H+ in the periplasm. 2',3'-cyclic-nucleotide phosphodiesterase (AMP) (periplasm) (EC 3.1.4.16), encoded by WP_010294693.1.
- 3'-AMP + H2O → Adenosine + Phosphate in the periplasm. 3'-nucleotidase (AMP) (periplasm) (EC 3.1.3.6), encoded by WP_010294693.1.
- 2',3'-Cyclic GMP + H2O → 3'-GMP + H+ in the periplasm. 2',3'-cyclic-nucleotide phosphodiesterase (GMP) (periplasm) (EC 3.1.4.16), encoded by WP_010294693.1.
- 3'-GMP + H2O → Guanosine + Phosphate in the periplasm. 3'-nucleotidase (GMP) (periplasm) (EC 3.1.3.6), encoded by WP_010294693.1.
- AMP + ATP ⇌ 2 ADP in the cytosol. Adenylate kinase (EC 2.7.4.3), encoded by WP_010295293.1.
- AMP + GTP ⇌ ADP + GDP in the cytosol. Adentylate kinase (GTP) (EC 2.7.4.4), no gene assigned.
- ATP → CAMP + Diphosphate in the cytosol. Adenylate cyclase (EC 4.6.1.1), encoded by WP_026022310.1 or WP_042316274.1.
- CAMP + H2O → AMP + H+ in the cytosol. 3',5'-cyclic-nucleotide phosphodiesterase (EC 3.1.4.53), encoded by WP_010294887.1.
- ATP + H+ + H2O → ITP + Ammonium in the cytosol. ATP amine hydrolysis (spontaneous) (EC 3.5.4.18), spontaneous (no gene).
- H2O + ITP → H+ + IDP + Phosphate in the cytosol. Nucleoside-triphosphatase (ITP) (EC 3.6.1.5), encoded by WP_010292815.1 or WP_010299243.1.
- H2O + ITP → H+ + IMP + Diphosphate in the cytosol. Nucleoside triphosphate pyrophosphorylase (itp) (EC 3.6.1.8), encoded by WP_010294236.1 or WP_010297722.1.
- H2O + IMP → Inosine + Phosphate in the cytosol. 5'-nucleotidase (IMP) (EC 3.1.3.5), encoded by WP_010294694.1 or WP_042315612.1.
- H2O + Inosine → Hypoxanthine + D-Ribose in the cytosol. Inosine hydrolase (EC 3.2.2.8), encoded by WP_010297414.1.
- Hypoxanthine + 5-Phospho-alpha-D-ribose 1-diphosphate → IMP + Diphosphate in the cytosol. Hypoxanthine phosphoribosyltransferase (Hypoxanthine) (EC 2.4.2.8), encoded by WP_010292991.1 or WP_010297695.1.
- Inosine + Phosphate ⇌ Hypoxanthine + Alpha-D-Ribose 1-phosphate in the cytosol. Purine-nucleoside phosphorylase (Inosine) (EC 2.4.2.15), encoded by WP_010292243.1 or WP_010293279.1.
- Deoxyinosine + Phosphate ⇌ 2-Deoxy-D-ribose 1-phosphate + Hypoxanthine in the cytosol. Purine-nucleoside phosphorylase (Deoxyinosine) (EC 2.4.2.4), encoded by WP_010292243.1 or WP_010293279.1.
- Deoxyuridine + Phosphate ⇌ 2-Deoxy-D-ribose 1-phosphate + Uracil in the cytosol. Deoxyuridine phosphorylase (EC 2.4.2.4), encoded by WP_010292241.1 or WP_010292243.1.
- Deoxyadenosine + Phosphate ⇌ 2-Deoxy-D-ribose 1-phosphate + Adenine in the cytosol. Purine-nucleoside phosphorylase (Deoxyadenosine) (EC 2.4.2.1), encoded by WP_010292243.1 or WP_010293279.1.
- Deoxyguanosine + Phosphate ⇌ 2-Deoxy-D-ribose 1-phosphate + Guanine in the cytosol. Purine-nucleoside phosphorylase (Deoxyguanosine) (EC 2.4.2.4), encoded by WP_010292243.1 or WP_010293279.1.
- Phosphate + Thymidine ⇌ 2-Deoxy-D-ribose 1-phosphate + Thymine in the cytosol. Thymidine phosphorylase (EC 2.4.2.4), encoded by WP_010292241.1.
- Guanine + H+ + H2O → Ammonium + Xanthine in the cytosol. Guanine deaminase (EC 3.5.4.3), encoded by WP_010294680.1.
- Phosphate + Xanthosine ⇌ Alpha-D-Ribose 1-phosphate + Xanthine in the cytosol. Purine-nucleoside phosphorylase (Xanthosine) (EC 2.4.2.1), encoded by WP_010292243.1 or WP_010293279.1.
- Adenosine + Phosphate ⇌ Adenine + Alpha-D-Ribose 1-phosphate in the cytosol. Purine-nucleoside phosphorylase (Adenosine) (EC 2.4.2.1), encoded by WP_010292243.1 or WP_010293279.1.
- Adenine + H+ + H2O → Hypoxanthine + Ammonium in the cytosol. Adenine deaminase (EC 3.5.4.2), encoded by WP_010294691.1.
- Adenine + 5-Phospho-alpha-D-ribose 1-diphosphate → AMP + Diphosphate in the cytosol. Adenine phosphoribosyltransferase (EC 2.4.2.8), encoded by WP_010292954.1 or WP_010297763.1.
- Guanosine + Phosphate ⇌ Guanine + Alpha-D-Ribose 1-phosphate in the cytosol. Purine-nucleoside phosphorylase (Guanosine) (EC 2.4.2.15), encoded by WP_010292243.1 or WP_010293279.1.
- Guanine + 5-Phospho-alpha-D-ribose 1-diphosphate → GMP + Diphosphate in the cytosol. Guanine phosphoribosyltransferase (EC 2.4.2.8), encoded by WP_010292991.1 or WP_010297695.1 or WP_010297763.1.
- ATP + GMP ⇌ ADP + GDP in the cytosol. Guanylate kinase (GMP:ATP) (EC 2.7.4.8), encoded by WP_042316032.1.
- GMP + H2O → Guanosine + Phosphate in the cytosol. 5'-nucleotidase (GMP) (EC 3.1.3.5), encoded by WP_010294693.1 or WP_010294694.1 or WP_042315612.1.
- Phosphate + Uridine ⇌ Alpha-D-Ribose 1-phosphate + Uracil in the cytosol. Pyrimidine-nucleoside phosphorylase (uracil) (EC 2.4.2.3), encoded by WP_010292091.1 or WP_010292241.1.
- 5,6-dihydrouracil + NAD+ ⇌ H+ + NADH + Uracil in the cytosol. Dihydrouracil dehydrogenase (NAD) (EC 1.3.1.1), no gene assigned.
- 5-Phospho-alpha-D-ribose 1-diphosphate + Uracil → Diphosphate + UMP in the cytosol. Uracil phosphoribosyltransferase (EC 2.4.2.9), encoded by WP_010292313.1 or WP_010293808.1.
- H2O + UMP → Phosphate + Uridine in the cytosol. 5'-nucleotidase (UMP) (EC 3.1.3.5), encoded by WP_010294693.1 or WP_010294694.1 or WP_042315612.1 or WP_081496315.1.
- ATP + Uridine → ADP + H+ + UMP in the cytosol. Uridine kinase  ATPUridine (EC 2.7.1.48), encoded by WP_010292891.1 or WP_081496307.1.
- ATP + UMP ⇌ ADP + UDP in the cytosol. UMP kinase (EC 2.7.4.4), encoded by WP_010292756.1.
- GTP + Uridine → GDP + H+ + UMP in the cytosol. Uridine kinase (GTP:Uridine) (EC 2.7.1.48), encoded by WP_010292891.1 or WP_081496307.1.
- 5-Phospho-alpha-D-ribose 1-diphosphate + Xanthine → Diphosphate + Xanthosine 5'-phosphate in the cytosol. Xanthine phosphoribosyltransferase (EC 2.4.2.8), encoded by WP_010293202.1.
- H2O + Xanthosine 5'-phosphate → Phosphate + Xanthosine in the cytosol. 5'-nucleotidase (XMP) (EC 3.1.3.5), encoded by WP_010294693.1 or WP_010294694.1 or WP_042315612.1.
- H2O + Xanthosine → D-Ribose + Xanthine in the cytosol. Xanthosine hydrolase (EC 3.2.2.1), encoded by WP_010297414.1.
- Cytosine + H+ + H2O → Ammonium + Uracil in the cytosol. Cytosine deaminase (EC 3.5.4.1), encoded by WP_010299581.1.
- ATP + CMP ⇌ ADP + CDP in the cytosol. Cytidylate kinase (CMP) (EC 2.7.4.25), encoded by WP_010292074.1.
- CDP + Reduced thioredoxin → DCDP + H2O + Oxidized thioredoxin in the cytosol. Ribonucleoside-diphosphate reductase (CDP) (EC 1.17.4.1), encoded by WP_010295608.1.
- ATP + DCMP ⇌ ADP + DCDP in the cytosol. Cytidylate kinase (dCMP) (EC 2.7.4.25), encoded by WP_010292074.1.
- 2 GTP → 2 Diphosphate + Cyclic diguanosine monophosphate in the cytosol. Diguanylate cyclase, encoded by WP_010294356.1 or WP_010294505.1 or WP_010294887.1 or WP_010298054.1 or WP_026022425.1 or WP_081496269.1.
- GTP + H+ + H2O → Ammonium + XTP in the cytosol. GTP amine hydrolysis (spontaneous), spontaneous (no gene).
- H2O + XTP → H+ + Diphosphate + Xanthosine 5'-phosphate in the cytosol. Nucleoside triphosphate pyrophosphorylase (xtp) (EC 3.6.1.66), encoded by WP_010294236.1.
- GTP → 3',5'-Cyclic GMP + Diphosphate in the cytosol. Guanylate cyclase (EC 4.6.1.2), encoded by WP_026022310.1.
- 3',5'-Cyclic GMP + H2O → GMP + H+ in the cytosol. 3',5'-cyclic-nucleotide phosphodiesterase (EC 3.1.4.35), encoded by WP_010294887.1.
- H2O + 5-Phosphoguanylyl(3->5)guanosine → 2 GMP + H+ in the cytosol. Linear diguanylate phosphodiesterase, no gene assigned.
- ATP + UDP ⇌ ADP + UTP in the cytosol. Nucleoside-diphosphate kinase (ATP:UDP) (EC 2.7.4.6), no gene assigned.
- H2O + UTP → H+ + Diphosphate + UMP in the cytosol. Nucleoside triphosphate pyrophosphorylase (utp) (EC 3.6.1.8), encoded by WP_010297722.1.
- Reduced thioredoxin + UTP → DUTP + H2O + Oxidized thioredoxin in the cytosol. Ribonucleoside triphosphate reductase  UTP (EC 1.17.4.2), encoded by WP_010293888.1.
- DUTP + H2O → DUMP + H+ + Diphosphate in the cytosol. DUTP diphosphatase (EC 3.6.1.23), encoded by WP_010297161.1.
- DUMP + H2O → Deoxyuridine + Phosphate in the cytosol. 5'-nucleotidase (dUMP) (EC 3.1.3.89), encoded by WP_010294693.1 or WP_042315612.1 or WP_081496315.1.
- ATP + Deoxyuridine → ADP + DUMP + H+ in the cytosol. Deoxyuridine kinase (ATP:Deoxyuridine) (EC 2.7.1.21), encoded by WP_010293818.1.
- ATP + DUMP ⇌ ADP + DUDP in the cytosol. Uridylate kinase (dUMP) (EC 2.7.4.9), encoded by WP_010292756.1 or WP_010294003.1.
- ATP + DUDP ⇌ ADP + DUTP in the cytosol. Nucleoside-diphosphate kinase (ATP:dUDP) (EC 2.7.4.6), no gene assigned.
- ATP + H+ + Nicotinate D-ribonucleotide ⇌ Deamino-NAD+ + Diphosphate in the cytosol. Nicotinate-nucleotide adenylyltransferase (EC 2.7.7.18), no gene assigned.
- CMP + H2O → Cytidine + Phosphate in the cytosol. 5'-nucleotidase (CMP) (EC 3.1.3.91), encoded by WP_010294693.1 or WP_010294694.1 or WP_042315612.1.
- Cytidine + H+ + H2O → Ammonium + Uridine in the cytosol. Cytidine deaminase (EC 3.5.4.5), encoded by WP_010291784.1 or WP_010292582.1.
- ATP + Cytidine → ADP + CMP + H+ in the cytosol. ATP:cytidine 5'-phosphotransferase (EC 2.7.1.48), encoded by WP_010292891.1.
- Cytidine + GTP → CMP + GDP + H+ in the cytosol. Cytidine kinase (GTP) (EC 2.7.1.48), encoded by WP_010292891.1 or WP_081496307.1.
- AMP + H2O → Adenosine + Phosphate in the cytosol. 5'-nucleotidase (AMP) (EC 3.1.3.5), encoded by WP_010294693.1 or WP_010294694.1 or WP_042315612.1.
- Adenosine + H+ + H2O → Inosine + Ammonium in the cytosol. Adenosine deaminase (EC 3.5.4.4), encoded by WP_010297482.1.
- GTP + H2O → GDP + H+ + Phosphate in the cytosol. Nucleoside-triphosphatase (GTP) (EC 3.6.5.6), encoded by WP_010292815.1 or WP_010299243.1 or WP_081496206.1.
- CTP + H2O → CDP + H+ + Phosphate in the cytosol. Nucleoside-triphosphatase (CTP) (EC 3.6.1.5), encoded by WP_010292815.1 or WP_010299243.1 or WP_081496206.1.
- GTP + H2O → GMP + H+ + Diphosphate in the cytosol. Nucleoside triphosphate pyrophosphorylase (gtp) (EC 3.6.1.8), encoded by WP_010297722.1 or WP_010299245.1.
- CTP + H2O → CMP + H+ + Diphosphate in the cytosol. Nucleoside triphosphate pyrophosphorylase (ctp) (EC 3.6.1.8), encoded by WP_010291787.1 or WP_010297722.1 or WP_010299245.1.
- ATP + H2O → AMP + H+ + Diphosphate in the cytosol. Nucleoside triphosphate pyrophosphorylase (atp) (EC 3.6.1.8), encoded by WP_010297722.1.
- ADP + Reduced thioredoxin → DADP + H2O + Oxidized thioredoxin in the cytosol. Ribonucleoside-diphosphate reductase (ADP) (EC 1.17.4.1), encoded by WP_010295608.1.
- ATP + DAMP ⇌ ADP + DADP in the cytosol. Deoxyadenylate kinase (EC 2.7.4.3), encoded by WP_010295293.1 or WP_010296136.1.
- GDP + Reduced thioredoxin → DGDP + H2O + Oxidized thioredoxin in the cytosol. Ribonucleoside-diphosphate reductase (GDP) (EC 1.17.4.1), encoded by WP_010295608.1.
- ATP + DGMP ⇌ ADP + DGDP in the cytosol. Deoxyguanylate kinase (dGMP:ATP) (EC 2.7.4.8), encoded by WP_042316032.1.
- Reduced thioredoxin + UDP → DUDP + H2O + Oxidized thioredoxin in the cytosol. Ribonucleoside-diphosphate reductase (UDP) (EC 1.17.4.1), encoded by WP_010295608.1.
- ATP + Reduced thioredoxin → DATP + H2O + Oxidized thioredoxin in the cytosol. Ribonucleoside triphosphate reductase  ATP (EC 1.17.4.2), encoded by WP_010293888.1.
- DATP + H+ + H2O → DITP + Ammonium in the cytosol. DATP amine hydrolysis (spontaneous), spontaneous (no gene).
- DITP + H2O → DIMP + H+ + Diphosphate in the cytosol. Nucleoside triphosphate pyrophosphorylase (ditp) (EC 3.6.1.66), encoded by WP_010294236.1 or WP_010297722.1.
- DIMP + H2O → Deoxyinosine + Phosphate in the cytosol. 5'-nucleotidase (dIMP), no gene assigned.
- DATP + H2O → DAMP + H+ + Diphosphate in the cytosol. Nucleoside triphosphate pyrophosphorylase (datp) (EC 3.6.1.19), encoded by WP_010297722.1.
- DAMP + H2O → Deoxyadenosine + Phosphate in the cytosol. 5'-nucleotidase (dAMP) (EC 3.1.3.89), encoded by WP_010294693.1 or WP_042315612.1.
- Deoxyadenosine + H+ + H2O → Deoxyinosine + Ammonium in the cytosol. Deoxyadenosine deaminase (EC 3.5.4.4), encoded by WP_010297482.1.
- GTP + Reduced thioredoxin → DGTP + H2O + Oxidized thioredoxin in the cytosol. Ribonucleoside triphosphate reductase  GTP (EC 1.17.4.2), encoded by WP_010293888.1.
- DGTP + H2O → DGMP + H+ + Diphosphate in the cytosol. Nucleoside triphosphate pyrophosphorylase (dgtp) (EC 3.6.1.19), encoded by WP_010297722.1 or WP_010299245.1.
- DGMP + H2O → Deoxyguanosine + Phosphate in the cytosol. 5'-nucleotidase (dGMP) (EC 3.1.3.89), encoded by WP_010294693.1 or WP_042315612.1.
- DGTP + H2O → Deoxyguanosine + Inorganic triphosphate in the cytosol. Nucleoside triphosphate tripolyhydrolase (EC 3.1.5.1), encoded by WP_081496289.1.
- CTP + Reduced thioredoxin → DCTP + H2O + Oxidized thioredoxin in the cytosol. Ribonucleoside triphosphate reductase  CTP (EC 1.17.4.2), encoded by WP_010293888.1.
- DCTP + H2O → DCMP + H+ + Diphosphate in the cytosol. Nucleoside triphosphate pyrophosphorylase (dctp) (EC 3.6.1.65), encoded by WP_010291787.1 or WP_010297722.1 or WP_010299245.1.
- DCMP + H2O → Deoxycytidine + Phosphate in the cytosol. 5'-nucleotidase (dCMP) (EC 3.1.3.89), encoded by WP_010294693.1 or WP_042315612.1.
- Deoxycytidine + H+ + H2O → Deoxyuridine + Ammonium in the cytosol. Deoxycytidine deaminase (EC 3.5.4.5), encoded by WP_010291784.1 or WP_010292582.1.
- ATP + DTMP ⇌ ADP + DTDP in the cytosol. DTMP kinase (EC 2.7.4.9), encoded by WP_010294003.1.
- ATP + DTDP ⇌ ADP + DTTP in the cytosol. Nucleoside-diphosphate kinase (ATP:dTDP) (EC 2.7.4.6), no gene assigned.
- DTTP + H2O → DTMP + H+ + Diphosphate in the cytosol. Nucleoside triphosphate pyrophosphorylase (dttp) (EC 3.6.1.19), encoded by WP_010297722.1.
- DTMP + H2O → Phosphate + Thymidine in the cytosol. 5'-nucleotidase (dTMP) (EC 3.1.3.89), encoded by WP_010294693.1 or WP_042315612.1 or WP_081496315.1.
- ATP + Thymidine → ADP + DTMP + H+ in the cytosol. Thymidine kinase (ATP:thymidine) (EC 2.7.1.21), encoded by WP_010293818.1.

Genes: WP_010294693.1, WP_010297482.1, WP_010294691.1, WP_010295293.1, WP_026022310.1, WP_042316274.1, WP_010292954.1, WP_010297763.1, WP_010299581.1, WP_010291784.1, WP_010292582.1, WP_010292891.1, WP_081496307.1, WP_010292074.1, WP_010296136.1, WP_042316032.1, WP_010294356.1, WP_010294505.1, WP_010294887.1, WP_010298054.1, WP_026022425.1, WP_081496269.1, WP_010294003.1, WP_010293818.1, WP_010292241.1, WP_010292243.1, WP_010297161.1, WP_010294680.1, WP_010292991.1, WP_010297695.1, WP_010297414.1, WP_042315612.1, WP_081496315.1, WP_010294694.1, WP_010292815.1, WP_010299243.1, WP_081496206.1, WP_010297722.1, WP_010299245.1, WP_010294236.1, WP_010291787.1, WP_081496289.1, WP_010293279.1, WP_010292091.1, WP_010295608.1, WP_010293888.1, WP_010292756.1, WP_010292313.1, WP_010293808.1, WP_010293202.1